A KEGG organism pathway
Organism: Hippea maritima (Prokaryotes > Bacteria > Campylobacterota > Hippea) (part 5 of 5)
Genes are placed on KEGG's reference pathway by orthology. The organism may not use every step.

Further reactions:
- dADP <=> dAMP. ATP + dAMP <=> ADP + dADP (R01547, EC 2.7.4.3). Catalysed by adenylate kinase: Hipma_1356.
- Deoxyadenosine <=> Adenine. Deoxyadenosine + Orthophosphate <=> Adenine + 2-Deoxy-D-ribose 1-phosphate (R02557, EC 2.4.2.1). Catalysed by purine-nucleoside phosphorylase: Hipma_1116.
- ATP <=> dATP. ATP + Formate <=> dATP + CO2 + H2O (R11634, EC 1.1.98.6). Catalysed by ribonucleoside-triphosphate reductase (formate): Hipma_1143.
- Cob(I)yrinate a,c diamide <=> Adenosyl cobyrinate a,c diamide. Cob(I)yrinate a,c diamide + ATP <=> Adenosyl cobyrinate a,c diamide + Triphosphate (R05220, EC 2.5.1.17). Catalysed by cob(I)alamin adenosyltransferase: Hipma_0499.
- Hypoxanthine <=> Adenine. Adenine + H2O <=> Hypoxanthine + Ammonia (R01244, EC 3.5.4.2). Catalysed by adenine deaminase: Hipma_0542.
- Hypoxanthine <=> Deoxyinosine. Deoxyinosine + Orthophosphate <=> Hypoxanthine + 2-Deoxy-D-ribose 1-phosphate (R02748, EC 2.4.2.1). Catalysed by purine-nucleoside phosphorylase: Hipma_1116.
- IMP <=> Hypoxanthine. IMP + Diphosphate <=> Hypoxanthine + 5-Phospho-alpha-D-ribose 1-diphosphate (R01132, EC 2.4.2.8). Catalysed by hypoxanthine phosphoribosyltransferase: Hipma_1537.
- Dimethylallyl diphosphate <=> tRNA containing 6-isopentenyladenosine. Dimethylallyl diphosphate + tRNA adenine <=> Diphosphate + tRNA containing 6-isopentenyladenosine (R01122, EC 2.5.1.75). Catalysed by tRNA dimethylallyltransferase: Hipma_1416.
- 2-Oxobutanoate <=> Propanoyl-CoA. 2 Oxidized ferredoxin + 2-Oxobutanoate + CoA <=> 2 Reduced ferredoxin + Propanoyl-CoA + CO2 + 2 H+ (R01199, EC 1.2.7.1). Catalysed by pyruvate ferredoxin oxidoreductase alpha subunit: Hipma_0589; pyruvate ferredoxin oxidoreductase beta subunit: Hipma_0588; pyruvate ferredoxin oxidoreductase delta subunit: Hipma_0590; pyruvate ferredoxin oxidoreductase gamma subunit: Hipma_0591; 2-oxoisovalerate/pyruvate ferredoxin oxidoreductase gamma subunit: Hipma_0796.
- (S)-3-Methyl-2-oxopentanoic acid <=> (S)-2-Methylbutanoyl-CoA. (S)-3-Methyl-2-oxopentanoic acid + CoA + 2 Oxidized ferredoxin <=> (S)-2-Methylbutanoyl-CoA + CO2 + 2 Reduced ferredoxin + H+ (R08567, EC 1.2.7.7). Catalysed by 2-oxoisovalerate ferredoxin oxidoreductase alpha subunit: Hipma_0797; 2-oxoisovalerate ferredoxin oxidoreductase beta subunit: Hipma_0798; 2-oxoisovalerate/pyruvate ferredoxin oxidoreductase gamma subunit: Hipma_0796.
- D-Fructose 1-phosphate <=> Glycerone phosphate. D-Fructose 1-phosphate <=> Glycerone phosphate + D-Glyceraldehyde (R02568, EC 4.1.2.13). Catalysed by fructose-bisphosphate aldolase, class II: Hipma_1172.
- CTP <=> CMP. CTP + H2O <=> CMP + Diphosphate (R00515, EC 3.6.1.9, 3.6.1.-). Catalysed by nucleoside triphosphate diphosphatase: Hipma_0488; nucleoside triphosphate pyrophosphatase: Hipma_0776.
- CDP <=> CMP. ATP + CMP <=> ADP + CDP (R00512, EC 2.7.4.25). Catalysed by CMP/dCMP kinase: Hipma_1043.
- dCTP <=> dUTP. dCTP + H2O <=> dUTP + Ammonia (R02325, EC 3.5.4.13). Catalysed by dCTP deaminase: Hipma_0663, Hipma_0880.
- dUDP <=> dUMP. ATP + dUMP <=> ADP + dUDP (R02098, EC 2.7.4.9). Catalysed by dTMP kinase: Hipma_0040.
- dUTP <=> UTP. UTP + Formate <=> dUTP + CO2 + H2O (R11635, EC 1.1.98.6). Catalysed by ribonucleoside-triphosphate reductase (formate): Hipma_1143.
- CTP <=> dCTP. CTP + Formate <=> dCTP + CO2 + H2O (R11636, EC 1.1.98.6). Catalysed by ribonucleoside-triphosphate reductase (formate): Hipma_1143.
- L-Lysine <=> (3S)-3,6-Diaminohexanoate (R00461, EC 5.4.3.2). Catalysed by lysine 2,3-aminomutase: Hipma_0096.
- L-Serine <=> 5,10-Methylenetetrahydromethanopterin. L-Serine + 5,6,7,8-Tetrahydromethanopterin <=> 5,10-Methylenetetrahydromethanopterin + Glycine + H2O (R09099, EC 2.1.2.1). Catalysed by glycine hydroxymethyltransferase: Hipma_1306.
- Uroporphyrinogen I <=> Coproporphyrinogen I. Uroporphyrinogen I <=> Coproporphyrinogen I + 4 CO2 (R04972, EC 4.1.1.37). Catalysed by uroporphyrinogen decarboxylase: Hipma_1229.
- Hydroxyproline <=> L-1-Pyrroline-3-hydroxy-5-carboxylate. Hydroxyproline + NAD+ <=> L-1-Pyrroline-3-hydroxy-5-carboxylate + NADH + H+ (R03291, EC 1.5.1.2). Catalysed by pyrroline-5-carboxylate reductase: Hipma_1080.
- Hydroxyproline <=> L-1-Pyrroline-3-hydroxy-5-carboxylate. Hydroxyproline + NADP+ <=> L-1-Pyrroline-3-hydroxy-5-carboxylate + NADPH + H+ (R03293, EC 1.5.1.2). Catalysed by pyrroline-5-carboxylate reductase: Hipma_1080.
- Hydroxyproline <=> (S)-1-Pyrroline-5-carboxylate. Hydroxyproline <=> (S)-1-Pyrroline-5-carboxylate + H2O (R11819, EC 4.2.1.172). Catalysed by trans-4-hydroxy-L-proline dehydratase: Hipma_0362.
- alpha-D-Ribose 1-phosphate <=> D-Ribose 5-phosphate (R01057, EC 5.4.2.2). Catalysed by phosphomannomutase / phosphoglucomutase: Hipma_0824.
- UMP <=> UTP. UTP + H2O <=> UMP + Diphosphate (R00662, EC 3.6.1.9, 3.6.1.-). Catalysed by nucleoside triphosphate diphosphatase: Hipma_0488; nucleoside triphosphate pyrophosphatase: Hipma_0776.
- Thiamin diphosphate <=> Thiamin triphosphate. Thiamin diphosphate + ADP <=> Thiamin triphosphate + AMP (R11319, EC 2.7.4.3). Catalysed by adenylate kinase: Hipma_1356.
- Inositol 1-phosphate <=> myo-Inositol. Inositol 1-phosphate + H2O <=> myo-Inositol + Orthophosphate (R01185, EC 3.1.3.25). Catalysed by myo-inositol-1(or 4)-monophosphatase: Hipma_1041.
- 2-Polyprenyl-6-methoxy-1,4-benzoquinone <=> 2-Polyprenyl-3-methyl-6-methoxy-1,4-benzoquinone. 2-Polyprenyl-6-methoxy-1,4-benzoquinone + S-Adenosyl-L-methionine <=> 2-Polyprenyl-3-methyl-6-methoxy-1,4-benzoquinone + S-Adenosyl-L-homocysteine (R08774). Catalysed by demethylmenaquinone methyltransferase / 2-methoxy-6-polyprenyl-1,4-benzoquinol methylase: Hipma_0337.
- Links Ubiquinol and Ubiquinone. 2 Ubiquinol + Oxygen + 4 H+ <=> 2 Ubiquinone + 2 H2O + 4 H+ (R11325, EC 7.1.1.7). Catalysed by cytochrome bd ubiquinol oxidase subunit I: Hipma_1558; cytochrome bd ubiquinol oxidase subunit II: Hipma_1559.
- L-Aspartate 4-semialdehyde <=> L-Homocysteine. Hydrogen sulfide + L-Aspartate 4-semialdehyde + 2 Reduced ferredoxin + 2 H+ <=> L-Homocysteine + H2O + 2 Oxidized ferredoxin (R12505, EC 2.8.1.16). Catalysed by L-aspartate semialdehyde sulfurtransferase: Hipma_0164; L-aspartate semialdehyde sulfurtransferase ferredoxin: Hipma_0162.
- meso-2,6-Diaminoheptanedioate <=> UDP-N-acetylmuramoyl-L-alanyl-gamma-D-glutamyl-meso-2,6-diaminopimelate. ATP + UDP-N-acetylmuramoyl-L-alanyl-D-glutamate + meso-2,6-Diaminoheptanedioate <=> ADP + Orthophosphate + UDP-N-acetylmuramoyl-L-alanyl-gamma-D-glutamyl-meso-2,6-diaminopimelate (R02788, EC 6.3.2.13). Catalysed by UDP-N-acetylmuramoyl-L-alanyl-D-glutamate--2,6-diaminopimelate ligase: Hipma_1524.
- UDP-N-acetylmuramoyl-L-alanyl-gamma-D-glutamyl-meso-2,6-diaminopimelate <=> UDP-N-acetylmuramoyl-L-alanyl-D-glutamyl-6-carboxy-L-lysyl-D-alanyl-D-alanine. ATP + UDP-N-acetylmuramoyl-L-alanyl-gamma-D-glutamyl-meso-2,6-diaminopimelate + D-Alanyl-D-alanine <=> ADP + Orthophosphate + UDP-N-acetylmuramoyl-L-alanyl-D-glutamyl-6-carboxy-L-lysyl-D-alanyl-D-alanine (R04617, EC 6.3.2.10). Catalysed by UDP-N-acetylmuramoyl-tripeptide--D-alanyl-D-alanine ligase: Hipma_1523.
- UDP-N-acetylmuramoyl-L-alanyl-D-glutamyl-6-carboxy-L-lysyl-D-alanyl-D-alanine <=> Undecaprenyl-diphospho-N-acetylmuramoyl-L-alanyl-D-glutamyl-meso-2,6-diaminopimeloyl-D-alanyl-D-alanine. UDP-N-acetylmuramoyl-L-alanyl-D-glutamyl-6-carboxy-L-lysyl-D-alanyl-D-alanine + di-trans,poly-cis-Undecaprenyl phosphate <=> UMP + Undecaprenyl-diphospho-N-acetylmuramoyl-L-alanyl-D-glutamyl-meso-2,6-diaminopimeloyl-D-alanyl-D-alanine (R05630, EC 2.7.8.13). Catalysed by phospho-N-acetylmuramoyl-pentapeptide-transferase: Hipma_1522.
- Undecaprenyl-diphospho-N-acetylmuramoyl-L-alanyl-D-glutamyl-meso-2,6-diaminopimeloyl-D-alanyl-D-alanine <=> Undecaprenyl-diphospho-N-acetylmuramoyl-(N-acetylglucosamine)-L-alanyl-D-glutamyl-meso-2,6-diaminopimeloyl-D-alanyl-D-alanine. Undecaprenyl-diphospho-N-acetylmuramoyl-L-alanyl-D-glutamyl-meso-2,6-diaminopimeloyl-D-alanyl-D-alanine + UDP-N-acetyl-alpha-D-glucosamine <=> Undecaprenyl-diphospho-N-acetylmuramoyl-(N-acetylglucosamine)-L-alanyl-D-glutamyl-meso-2,6-diaminopimeloyl-D-alanyl-D-alanine + UDP (R05032, EC 2.4.1.227). Catalysed by UDP-N-acetylglucosamine--N-acetylmuramyl-(pentapeptide) pyrophosphoryl-undecaprenol N-acetylglucosamine transferase: Hipma_1004.
- UDP-glucose <=> D-Glucose 1-phosphate. UDP-glucose + H2O <=> UMP + D-Glucose 1-phosphate (R00287, EC 3.6.1.9). Catalysed by nucleoside triphosphate diphosphatase: Hipma_0488.
- Phenylacetyl-CoA <=> Phenylacetic acid. Phenylacetyl-CoA + H2O <=> Phenylacetic acid + CoA (R09840, EC 3.1.2.-). Catalysed by acyl-CoA thioesterase: Hipma_1454.
- Nicotinate D-ribonucleotide <=> Nicotinate. Nicotinate D-ribonucleotide + Diphosphate + ADP + Orthophosphate <=> Nicotinate + 5-Phospho-alpha-D-ribose 1-diphosphate + ATP + H2O + H+ (R01724, EC 6.3.4.21). Catalysed by nicotinate phosphoribosyltransferase: Hipma_0167.
- Nicotinate D-ribonucleotide <=> Deamino-NAD+. Deamino-NAD+ + H2O <=> AMP + Nicotinate D-ribonucleotide (R03004, EC 3.6.1.9). Catalysed by nucleoside triphosphate diphosphatase: Hipma_0488.
- Nicotinate D-ribonucleoside <=> Nicotinate. Nicotinate D-ribonucleoside + Orthophosphate <=> Nicotinate + alpha-D-Ribose 1-phosphate + H+ (R02295, EC 2.4.2.1). Catalysed by purine-nucleoside phosphorylase: Hipma_1116.
- NAD+ <=> NADP+. ATP + NAD+ <=> ADP + NADP+ (R00104, EC 2.7.1.23). Catalysed by NAD+ kinase: Hipma_1006.
- NAD+ <=> Nicotinamide. NAD+ + Histone N6-acetyl-L-lysine + H2O <=> Nicotinamide + Histone-L-lysine + O-Acetyl-ADP-ribose + H+ (R10633, EC 2.3.1.286). Catalysed by NAD-dependent protein deacetylase/lipoamidase: Hipma_0493, Hipma_0534.
- NAD+ <=> Nicotinamide. NAD+ + Protein N6-acetyl-L-lysine + H2O <=> Nicotinamide + Protein lysine + O-Acetyl-ADP-ribose + H+ (R10634, EC 2.3.1.286). Catalysed by NAD-dependent protein deacetylase/lipoamidase: Hipma_0493, Hipma_0534.
- dGDP <=> dGTP. dGTP + Pyruvate <=> dGDP + Phosphoenolpyruvate (R01858, EC 2.7.1.40). Catalysed by pyruvate kinase: Hipma_0462.
- dGDP <=> dGMP. ATP + dGMP <=> ADP + dGDP (R02090, EC 2.7.4.8). Catalysed by guanylate kinase: Hipma_0467.
- dCDP <=> dCMP. ATP + dCMP <=> ADP + dCDP (R01665, EC 2.7.4.25). Catalysed by CMP/dCMP kinase: Hipma_1043.
- 4-Methyl-2-oxopentanoate <=> 3-Methylbutanoyl-CoA. 4-Methyl-2-oxopentanoate + CoA + 2 Oxidized ferredoxin <=> 3-Methylbutanoyl-CoA + CO2 + 2 Reduced ferredoxin + H+ (R08566, EC 1.2.7.7). Catalysed by 2-oxoisovalerate ferredoxin oxidoreductase alpha subunit: Hipma_0797; 2-oxoisovalerate ferredoxin oxidoreductase beta subunit: Hipma_0798; 2-oxoisovalerate/pyruvate ferredoxin oxidoreductase gamma subunit: Hipma_0796.
- L-Alanine <=> Pyruvate. L-Alanine + NAD+ + H2O <=> Pyruvate + Ammonia + NADH + H+ (R00396, EC 1.4.1.1). Catalysed by alanine dehydrogenase: Hipma_1417.
- L-Alanine <=> D-Alanine (R00401, EC 5.1.1.1). Catalysed by alanine racemase: Hipma_1572.
- Indole <=> L-Tryptophan. L-Serine + Indole <=> L-Tryptophan + H2O (R00674, EC 4.2.1.20). Catalysed by tryptophan synthase alpha chain: Hipma_1566; tryptophan synthase beta chain: Hipma_1565; tryptophan synthase beta chain: Hipma_0432.
- O-Phospho-L-serine <=> L-Cysteine. O-Phospho-L-serine + Hydrogen sulfide <=> L-Cysteine + Orthophosphate (R07274, EC 2.5.1.47). Catalysed by cysteine synthase: Hipma_1630.
- dTTP <=> dTMP. dTTP + H2O <=> dTMP + Diphosphate (R11323, EC 3.6.1.9, 3.6.1.-). Catalysed by nucleoside triphosphate diphosphatase: Hipma_0488; nucleoside triphosphate pyrophosphatase: Hipma_0776.
- 7,8-Diaminononanoate <=> 8-Amino-7-(carboxyamino)nonanoate. 7,8-Diaminononanoate + CO2 <=> 8-Amino-7-(carboxyamino)nonanoate (R12933, EC 6.3.3.3). Catalysed by dethiobiotin synthetase: Hipma_0413.
- Biotin <=> Biotinyl-5'-AMP. ATP + Biotin <=> Diphosphate + Biotinyl-5'-AMP (R01074, EC 6.3.4.15). Catalysed by BirA family transcriptional regulator, biotin operon repressor / biotin---[acetyl-CoA-carboxylase] ligase: Hipma_1047.
- Biotinyl-5'-AMP <=> Holo-[carboxylase]. Biotinyl-5'-AMP + Apo-[carboxylase] <=> AMP + Holo-[carboxylase] (R05145, EC 6.3.4.15). Catalysed by BirA family transcriptional regulator, biotin operon repressor / biotin---[acetyl-CoA-carboxylase] ligase: Hipma_1047.
- Maltose <=> D-Glucose. Amylose + n D-Glucose <=> n Maltose (R05196, EC 2.4.1.25). Catalysed by 4-alpha-glucanotransferase: Hipma_0958.
- S-Adenosyl-L-homocysteine <=> S-Inosyl-L-homocysteine. S-Adenosyl-L-homocysteine + H2O <=> S-Inosyl-L-homocysteine + Ammonia (R00193, EC 3.5.4.28). Catalysed by 5-methylthioadenosine/S-adenosylhomocysteine deaminase: Hipma_1115.
- (2S)-3-Sulfolactaldehyde <=> (S)-3-Sulfolactate. (2S)-3-Sulfolactaldehyde + NAD+ + H2O <=> (S)-3-Sulfolactate + NADH + H+ (R11677, EC 1.2.1.97). Catalysed by 3-sulfolactaldehyde dehydrogenase: Hipma_0857.
- Reduced FMN <=> Prenylated FMNH2. Dimethylallyl phosphate + Reduced FMN <=> Prenylated FMNH2 + Orthophosphate (R11225, EC 2.5.1.129). Catalysed by flavin prenyltransferase: Hipma_0726.
- Molybdoenzyme molybdenum cofactor <=> Guanylyl molybdenum cofactor. Molybdoenzyme molybdenum cofactor + GTP <=> Guanylyl molybdenum cofactor + Diphosphate (R11581, EC 2.7.7.77). Catalysed by molybdenum cofactor guanylyltransferase: Hipma_0814.
- Propanoate <=> Propanoyl-CoA. ATP + Propanoate + CoA <=> AMP + Diphosphate + Propanoyl-CoA (R00925, EC 6.2.1.1). Catalysed by acetyl-CoA synthetase: Hipma_0577, Hipma_1234, Hipma_1526.
- Propanoate <=> Propanoyl-CoA. Acetyl-CoA + Propanoate <=> Acetate + Propanoyl-CoA (R00928, EC 2.8.3.1). Catalysed by propionate CoA-transferase: Hipma_1551.
- D-Tagatose 6-phosphate <=> D-Tagatose 1,6-bisphosphate. D-Tagatose 6-phosphate + ATP <=> D-Tagatose 1,6-bisphosphate + ADP (R03236, EC 2.7.1.11). Catalysed by 6-phosphofructokinase 1: Hipma_0795.
- D-Tagatose 6-phosphate <=> D-Tagatose 1,6-bisphosphate. CTP + D-Tagatose 6-phosphate <=> CDP + D-Tagatose 1,6-bisphosphate (R03237, EC 2.7.1.11). Catalysed by 6-phosphofructokinase 1: Hipma_0795.
- D-Tagatose 6-phosphate <=> D-Tagatose 1,6-bisphosphate. UTP + D-Tagatose 6-phosphate <=> UDP + D-Tagatose 1,6-bisphosphate (R03238, EC 2.7.1.11). Catalysed by 6-phosphofructokinase 1: Hipma_0795.
- D-Tagatose 6-phosphate <=> D-Tagatose 1,6-bisphosphate. ITP + D-Tagatose 6-phosphate <=> IDP + D-Tagatose 1,6-bisphosphate (R03239, EC 2.7.1.11). Catalysed by 6-phosphofructokinase 1: Hipma_0795.
- myo-Inositol 4-phosphate <=> myo-Inositol. myo-Inositol 4-phosphate + H2O <=> myo-Inositol + Orthophosphate (R01186, EC 3.1.3.25). Catalysed by myo-inositol-1(or 4)-monophosphatase: Hipma_1041.
- N-Methylhydantoin <=> N-Carbamoylsarcosine. ATP + N-Methylhydantoin + 2 H2O <=> ADP + Orthophosphate + N-Carbamoylsarcosine (R03187, EC 3.5.2.14). Catalysed by N-methylhydantoinase A: Hipma_0529; N-methylhydantoinase B: Hipma_0530.
- L-Glutamate 5-semialdehyde <=> L-Glutamate. L-Glutamate 5-semialdehyde + NAD+ + H2O <=> L-Glutamate + NADH + H+ (R00245, EC 1.2.1.88). Catalysed by 1-pyrroline-5-carboxylate dehydrogenase: Hipma_1679.
- 3'-Phosphoadenylyl sulfate <=> Adenylyl sulfate. 3'-Phosphoadenylyl sulfate + H2O <=> Adenylyl sulfate + Orthophosphate (R00508, EC 3.1.3.7). Catalysed by 3'(2'), 5'-bisphosphate nucleotidase: Hipma_0057; bifunctional oligoribonuclease and PAP phosphatase NrnA: Hipma_0721.
- sn-Glycerol 3-phosphate <=> Glycerone phosphate. sn-Glycerol 3-phosphate + NAD+ <=> Glycerone phosphate + NADH + H+ (R00842, EC 1.1.1.94). Catalysed by glycerol-3-phosphate dehydrogenase (NAD(P)+): Hipma_0867.
- sn-Glycerol 3-phosphate <=> Glycerone phosphate. sn-Glycerol 3-phosphate + NADP+ <=> Glycerone phosphate + NADPH + H+ (R00844, EC 1.1.1.94). Catalysed by glycerol-3-phosphate dehydrogenase (NAD(P)+): Hipma_0867.
- sn-Glycerol 3-phosphate <=> 1-Acyl-sn-glycerol 3-phosphate. Acyl phosphate + sn-Glycerol 3-phosphate <=> 1-Acyl-sn-glycerol 3-phosphate + Orthophosphate (R12241, EC 2.3.1.275). Catalysed by acyl phosphate:glycerol-3-phosphate acyltransferase: Hipma_0979.
- CDP-diacylglycerol <=> Phosphatidylglycerophosphate. CDP-diacylglycerol + sn-Glycerol 3-phosphate <=> CMP + Phosphatidylglycerophosphate (R01801, EC 2.7.8.5). Catalysed by CDP-diacylglycerol---glycerol-3-phosphate 3-phosphatidyltransferase: Hipma_1501.
- Phosphatidylglycerophosphate <=> Phosphatidylglycerol. Phosphatidylglycerophosphate + H2O <=> Phosphatidylglycerol + Orthophosphate (R02029, EC 3.1.3.27). Catalysed by phosphatidylglycerophosphatase A: Hipma_0245.
- CDP-diacylglycerol + Phosphatidylglycerol <=> Cardiolipin. Phosphatidylglycerol + CDP-diacylglycerol <=> Cardiolipin + CMP (R02030, EC 2.7.8.41). Catalysed by cardiolipin synthase (CMP-forming): Hipma_0931.
- D-Glucose 6-phosphate <=> D-Fructose 6-phosphate (R00771, EC 5.3.1.9). Catalysed by glucose-6-phosphate isomerase: Hipma_1170.
- Cys-Gly <=> Glycine + L-Cysteine. Cys-Gly + H2O <=> L-Cysteine + Glycine (R00899, EC 3.4.13.-). Catalysed by dipeptidase D: Hipma_0440.
- R-S-Cysteinylglycine <=> S-Substituted L-cysteine. R-S-Cysteinylglycine + H2O <=> S-Substituted L-cysteine + Glycine (R04951, EC 3.4.13.-). Catalysed by dipeptidase D: Hipma_0440.
- L-Fuculose 1-phosphate <=> Glycerone phosphate. L-Fuculose 1-phosphate <=> Glycerone phosphate + (S)-Lactaldehyde (R02262, EC 4.1.2.17). Catalysed by L-fuculose-phosphate aldolase: Hipma_0494.
- Nitroalkane <=> Nitrite. Ethylnitronate + Oxygen + Reduced FMN <=> Acetaldehyde + Nitrite + FMN + H2O (R00025, EC 1.13.12.16). Catalysed by nitronate monooxygenase: Hipma_1164.
- ITP <=> IMP. ITP + H2O <=> IMP + Diphosphate (R00720, EC 3.6.1.66). Catalysed by XTP/dITP diphosphohydrolase: Hipma_0563; nucleoside triphosphate diphosphatase: Hipma_0488.
- ITP <=> IDP. ATP + IDP <=> ADP + ITP (R00722, EC 2.7.4.6). Catalysed by nucleoside-diphosphate kinase: Hipma_1218.
- Cob(I)alamin <=> Cobamide coenzyme. ATP + Cob(I)alamin <=> Triphosphate + Cobamide coenzyme (R01492, EC 2.5.1.17). Catalysed by cob(I)alamin adenosyltransferase: Hipma_0499.
- (R)-S-Lactoylglutathione <=> (R)-Lactate. (R)-S-Lactoylglutathione + H2O <=> Glutathione + (R)-Lactate (R01736, EC 3.1.2.6). Catalysed by hydroxyacylglutathione hydrolase: Hipma_1269.
- Nicotinamide-beta-riboside <=> Nicotinamide. Nicotinamide-beta-riboside + Orthophosphate <=> Nicotinamide + alpha-D-Ribose 1-phosphate (R02294, EC 2.4.2.1). Catalysed by purine-nucleoside phosphorylase: Hipma_1116.
- Nicotinamide D-ribonucleotide <=> NAD+. NAD+ + H2O <=> AMP + Nicotinamide D-ribonucleotide (R00103, EC 3.6.1.9). Catalysed by nucleoside triphosphate diphosphatase: Hipma_0488.
- Nicotinamide D-ribonucleotide <=> NAD+. ATP + Nicotinamide D-ribonucleotide <=> Diphosphate + NAD+ (R00137, EC 2.7.7.18). Catalysed by nicotinate-nucleotide adenylyltransferase: Hipma_0287.
- Nicotinamide D-ribonucleotide <=> Nicotinate D-ribonucleotide. Nicotinamide D-ribonucleotide + H2O <=> Nicotinate D-ribonucleotide + Ammonia (R02322, EC 3.5.1.42). Catalysed by nicotinamide-nucleotide amidase: Hipma_0246.
- Deoxyuridine <=> Uracil. Deoxyuridine + Orthophosphate <=> Uracil + 2-Deoxy-D-ribose 1-phosphate (R02484, EC 2.4.2.1). Catalysed by purine-nucleoside phosphorylase: Hipma_1116.
- beta-D-Fructose 6-phosphate <=> alpha-D-Glucose 6-phosphate. alpha-D-Glucose 6-phosphate <=> beta-D-Fructose 6-phosphate (R02740, EC 5.3.1.9). Catalysed by glucose-6-phosphate isomerase: Hipma_1170.
- 3-Oxoacyl-[acyl-carrier protein] <=> (3R)-3-Hydroxyacyl-[acyl-carrier protein]. (3R)-3-Hydroxyacyl-[acyl-carrier protein] + NADP+ <=> 3-Oxoacyl-[acyl-carrier protein] + NADPH + H+ (R02767, EC 1.1.1.100). Catalysed by 3-oxoacyl-[acyl-carrier protein] reductase: Hipma_1212, Hipma_1646.
- (3R)-3-Hydroxyacyl-[acyl-carrier protein] <=> trans-2,3-Dehydroacyl-[acyl-carrier protein]. (3R)-3-Hydroxyacyl-[acyl-carrier protein] <=> trans-2,3-Dehydroacyl-[acyl-carrier protein] + H2O (R10208, EC 4.2.1.59). Catalysed by 3-hydroxyacyl-[acyl-carrier-protein] dehydratase: Hipma_1294.
- UDP-N-acetylmuramoyl-L-alanine <=> UDP-N-acetylmuramoyl-L-alanyl-D-glutamate. ATP + UDP-N-acetylmuramoyl-L-alanine + D-Glutamate <=> ADP + Orthophosphate + UDP-N-acetylmuramoyl-L-alanyl-D-glutamate (R02783, EC 6.3.2.9). Catalysed by UDP-N-acetylmuramoylalanine--D-glutamate ligase: Hipma_1521.
- UDP-N-acetylmuramoyl-L-alanyl-gamma-D-glutamyl-L-lysine <=> UDPMurNAc(oyl-L-Ala-D-gamma-Glu-L-Lys-D-Ala-D-Ala). ATP + UDP-N-acetylmuramoyl-L-alanyl-gamma-D-glutamyl-L-lysine + D-Alanyl-D-alanine <=> ADP + Orthophosphate + UDPMurNAc(oyl-L-Ala-D-gamma-Glu-L-Lys-D-Ala-D-Ala) (R04573, EC 6.3.2.10). Catalysed by UDP-N-acetylmuramoyl-tripeptide--D-alanyl-D-alanine ligase: Hipma_1523.
- UDPMurNAc(oyl-L-Ala-D-gamma-Glu-L-Lys-D-Ala-D-Ala) <=> MurAc(oyl-L-Ala-D-gamma-Glu-L-Lys-D-Ala-D-Ala)-diphospho-undecaprenol. UDPMurNAc(oyl-L-Ala-D-gamma-Glu-L-Lys-D-Ala-D-Ala) + di-trans,poly-cis-Undecaprenyl phosphate <=> UMP + MurAc(oyl-L-Ala-D-gamma-Glu-L-Lys-D-Ala-D-Ala)-diphospho-undecaprenol (R05629, EC 2.7.8.13). Catalysed by phospho-N-acetylmuramoyl-pentapeptide-transferase: Hipma_1522.
- MurAc(oyl-L-Ala-D-gamma-Glu-L-Lys-D-Ala-D-Ala)-diphospho-undecaprenol <=> Undecaprenyl-diphospho-N-acetylmuramoyl-(N-acetylglucosamine)-L-alanyl-gamma-D-glutamyl-L-lysyl-D-alanyl-D-alanine. MurAc(oyl-L-Ala-D-gamma-Glu-L-Lys-D-Ala-D-Ala)-diphospho-undecaprenol + UDP-N-acetyl-alpha-D-glucosamine <=> Undecaprenyl-diphospho-N-acetylmuramoyl-(N-acetylglucosamine)-L-alanyl-gamma-D-glutamyl-L-lysyl-D-alanyl-D-alanine + UDP (R05662, EC 2.4.1.227). Catalysed by UDP-N-acetylglucosamine--N-acetylmuramyl-(pentapeptide) pyrophosphoryl-undecaprenol N-acetylglucosamine transferase: Hipma_1004.
- XTP <=> Xanthosine 5'-phosphate. XTP + H2O <=> Xanthosine 5'-phosphate + Diphosphate (R02720, EC 3.6.1.66). Catalysed by XTP/dITP diphosphohydrolase: Hipma_0563.
- Pantetheine <=> Pantetheine 4'-phosphate. ATP + Pantetheine <=> ADP + Pantetheine 4'-phosphate (R02971, EC 2.7.1.33). Catalysed by type III pantothenate kinase: Hipma_0866.
- UDP-N-acetylmuramoyl-L-alanine <=> UDP-N-acetylmuramate. ATP + UDP-N-acetylmuramate + L-Alanine <=> ADP + Orthophosphate + UDP-N-acetylmuramoyl-L-alanine (R03193, EC 6.3.2.8). Catalysed by UDP-N-acetylmuramate--alanine ligase: Hipma_0973.
- 2',3'-Cyclic AMP <=> 3'-AMP. 2',3'-Cyclic AMP + H2O <=> 3'-AMP (R03537, EC 3.1.4.16). Catalysed by 2',3'-cyclic-nucleotide 2'-phosphodiesterase: Hipma_1482.
- 2',3'-Cyclic UMP <=> 3'-UMP. 2',3'-Cyclic UMP + H2O <=> 3'-UMP (R03538, EC 3.1.4.16). Catalysed by 2',3'-cyclic-nucleotide 2'-phosphodiesterase: Hipma_1482.
- Carbamate <=> Carbamoyl phosphate. ATP + Carbamate <=> ADP + Carbamoyl phosphate (R01395, EC 6.3.5.5). Catalysed by carbamoyl-phosphate synthase large subunit: Hipma_1183; carbamoyl-phosphate synthase small subunit: Hipma_0982.
- D-Allose 6-phosphate <=> D-Allulose 6-phosphate (R09030, EC 5.3.1.6). Catalysed by ribose 5-phosphate isomerase B: Hipma_1307.
- Glutaminyl-tRNA <=> L-Glutamine. ATP + L-Glutamine + tRNA(Gln) <=> AMP + Diphosphate + Glutaminyl-tRNA (R03652, EC 6.1.1.18). Catalysed by glutaminyl-tRNA synthetase: Hipma_0535.
- Glutaminyl-tRNA <=> L-Glutamyl-tRNA(Gln). Glutaminyl-tRNA + L-Glutamate + Orthophosphate + ADP <=> L-Glutamyl-tRNA(Gln) + L-Glutamine + ATP + H2O (R03905, EC 6.3.5.7). Catalysed by aspartyl-tRNA(Asn)/glutamyl-tRNA(Gln) amidotransferase subunit A: Hipma_0080; aspartyl-tRNA(Asn)/glutamyl-tRNA(Gln) amidotransferase subunit B: Hipma_0516; aspartyl-tRNA(Asn)/glutamyl-tRNA(Gln) amidotransferase subunit C: Hipma_0079.
- 2',3'-Cyclic CMP <=> 3'-CMP. 2',3'-Cyclic CMP + H2O <=> 3'-CMP (R03929, EC 3.1.4.16). Catalysed by 2',3'-cyclic-nucleotide 2'-phosphodiesterase: Hipma_1482.
- 2-Hydroxyglutarate <=> 2-Hydroxyglutaryl-CoA. Acetyl-CoA + 2-Hydroxyglutarate <=> Acetate + 2-Hydroxyglutaryl-CoA (R04000, EC 2.8.3.12). Catalysed by glutaconate CoA-transferase, subunit A: Hipma_1548; glutaconate CoA-transferase, subunit B: Hipma_1547.
- Selenohomocysteine <=> L-Selenomethionine. Selenohomocysteine + 5-Methyltetrahydropteroyltri-L-glutamate <=> L-Selenomethionine + Tetrahydropteroyltri-L-glutamate (R09365, EC 2.1.1.13). Catalysed by 5-methyltetrahydrofolate--homocysteine methyltransferase: Hipma_0948.
- L-Selenomethionine <=> Selenomethionyl-tRNA(Met). ATP + L-Selenomethionine + tRNA(Met) <=> AMP + Diphosphate + Selenomethionyl-tRNA(Met) (R04773, EC 6.1.1.10). Catalysed by methionyl-tRNA synthetase: Hipma_0043.
- 2',3'-Cyclic GMP <=> Guanosine 3'-phosphate. 2',3'-Cyclic GMP + H2O <=> Guanosine 3'-phosphate (R05135, EC 3.1.4.16). Catalysed by 2',3'-cyclic-nucleotide 2'-phosphodiesterase: Hipma_1482.
- Cobalt-precorrin 3 <=> Cobalt-precorrin 4. Cobalt-precorrin 3 + S-Adenosyl-L-methionine <=> Cobalt-precorrin 4 + S-Adenosyl-L-homocysteine (R05809, EC 2.1.1.131). Catalysed by precorrin-3B C17-methyltransferase / cobalt-factor III methyltransferase: Hipma_1595.
- L-Allothreonine <=> L-2-Amino-3-oxobutanoic acid. L-Allothreonine + NADP+ <=> L-2-Amino-3-oxobutanoic acid + NADPH + H+ (R10851, EC 1.1.1.381). Catalysed by 3-hydroxy acid dehydrogenase / malonic semialdehyde reductase: Hipma_0526.
- (S)-2-Aminobutanoate <=> 2-Oxobutanoate. (S)-2-Aminobutanoate + 2-Oxoglutarate <=> 2-Oxobutanoate + L-Glutamate (R10991, EC 2.6.1.42). Catalysed by branched-chain amino acid aminotransferase: Hipma_1577.
- H. pylori KDO2-lipid IVA <=> Stearoyl-KDO2-lipid IVA. Octadecanoyl-[acyl-carrier protein] + H. pylori KDO2-lipid IVA <=> Stearoyl-KDO2-lipid IVA + Acyl-carrier protein (R12193, EC 2.3.1.-). Catalysed by Kdo2-lipid IVA lauroyltransferase/acyltransferase: Hipma_0443.
- Acyl-[acyl-carrier protein] <=> Acyl phosphate. Acyl-[acyl-carrier protein] + Orthophosphate <=> Acyl phosphate + Acyl-carrier protein (R12240, EC 2.3.1.274). Catalysed by phosphate acyltransferase: Hipma_1216.
- Acyl-[acyl-carrier protein] + Malonyl-[acyl-carrier protein] <=> 3-Oxoacyl-[acyl-carrier protein] + CO2 + Acyl-carrier protein (R02768, EC 2.3.1.179). Catalysed by 3-oxoacyl-[acyl-carrier-protein] synthase II: Hipma_1210.

Other genes on the map:
- Hipma_0132: plasma-membrane proton-efflux P-type ATPase [K01535; EC 7.1.2.1]
- Hipma_0848: ATP synthase subunit a [K02108]
- Hipma_0998: ATP synthase subunit b [K02109]
- Hipma_0999: H+transporting two-sector ATPase B/B' subunit [K02109]
- Hipma_0849: ATP synthase subunit c [K02110]
- Hipma_0996: ATP synthase subunit alpha [K02111; EC 7.1.2.2, 7.2.2.1]
- Hipma_0994: ATP synthase subunit beta [K02112; EC 7.1.2.2, 7.2.2.1]
- Hipma_0997: ATP synthase subunit delta [K02113]
- Hipma_0993: ATP synthase epsilon chain [K02114]
- Hipma_0995: ATP synthase gamma chain [K02115]
- Hipma_0782: lipopolysaccharide heptosyltransferase II [K02843; EC 2.4.99.24]
- Hipma_0882: glycosyl transferase group 1 [K02844; EC 2.4.1.-]
- Hipma_1030: Peptidoglycan glycosyltransferase [K03587; EC 3.4.16.4]
- Hipma_1023: penicillin-binding protein, 1A family [K05366; EC 2.4.99.28, 3.4.16.4]
- Hipma_0473: penicillin-binding protein 2 [K05515; EC 3.4.16.4]

The pathway described above: Metabolic pathways - Hippea maritima
KEGG pathway hmr01100

Modules complete in this genome:
- Lysine biosynthesis, DAP aminotransferase pathway, aspartate => lysine (M00527)
- Valine/isoleucine biosynthesis, pyruvate => valine / 2-oxobutanoate => isoleucine (M00019)
- Cysteine biosynthesis, serine => cysteine (M00021)
- Ornithine biosynthesis, glutamate => ornithine (M00028)
- Adenine ribonucleotide biosynthesis, IMP => ADP,ATP (M00049)
- Guanine ribonucleotide biosynthesis, IMP => GDP,GTP (M00050)
- Pyrimidine ribonucleotide biosynthesis, UMP => UDP/UTP,CDP/CTP (M00052)
- Polyamine biosynthesis, arginine => agmatine => putrescine => spermidine (M00133)
- CMP-KDO biosynthesis, ribulose-5P => CMP-KDO (M00063)
- ADP-LDmanHep biosynthesis, sedoheptulose-7P => ADP-LDmanHep (M00064)
- Histidine degradation, histidine => N-formiminoglutamate => glutamate (M00045)
- Succinate dehydrogenase, prokaryotes (M00149)
- Citrate cycle, first carbon oxidation, oxaloacetate => 2-oxoglutarate (M00010)
- Citrate cycle, second carbon oxidation, 2-oxoglutarate => oxaloacetate (M00011)
- Glycolysis, core module involving three-carbon compounds (M00002)
- PRPP biosynthesis, ribose-5P => PRPP (M00005)
- NAD biosynthesis, aspartate => quinolinate => NAD (M00115)
- Pantothenate biosynthesis, valine/L-aspartate => pantothenate (M00119)
- Pentose phosphate pathway, non-oxidative phase, fructose-6P => ribose-5P (M00007)
- Citrate cycle (TCA cycle, Krebs cycle) (M00009)
- Proline biosynthesis, glutamate => proline (M00015)
- Coenzyme A biosynthesis, pantothenate => CoA (M00120)
- Cobalamin biosynthesis, cobyrinate a,c-diamide => cobalamin (M00122)
- Biotin biosynthesis, pimeloyl-ACP/CoA => biotin (M00123)
- Isoleucine biosynthesis, threonine => 2-oxobutanoate => isoleucine (M00570)
- F-type ATPase, prokaryotes and chloroplasts (M00157)
- Leucine biosynthesis, 2-oxoisovalerate => 2-oxoisocaproate (M00432)
- Fatty acid biosynthesis, initiation (M00082)
- Fatty acid biosynthesis, elongation (M00083)
- Pyruvate oxidation, pyruvate => acetyl-CoA (M00307)
- Phosphatidylcholine (PC) biosynthesis, PE => PC (M00091)
- Phosphatidylethanolamine (PE) biosynthesis, PA => PS => PE (M00093)
- Arginine biosynthesis, ornithine => arginine (M00844)
- dTDP-L-Rha biosynthesis, Glc-1P => dTDP-L-Rha (M00793)
- Proline degradation, proline => glutamate (M00970)
- UDP-GlcNAc biosynthesis, prokaryotes, Fru-6P => UDP-GlcNAc (M00909)
- UDP-MurNAc biosynthesis, Fru-6P => UDP-MurNAc (M00995)
- GDP-DDmanHep biosynthesis, sedoheptulose-7P => GDP-DDmanHep (M01028)
- PreQ1 biosynthesis, GTP => 7-Aminomethyl-7-deazaguanine (M00988)
- UDP-GlcA/GalA biosynthesis, UDP-Glc => UDP-GlcA => UDP-GalA (M00999)

Related pathways:
- Glycolysis / Gluconeogenesis; Citrate cycle (TCA cycle); Pentose phosphate pathway; Pentose and glucuronate interconversions; Fructose and mannose metabolism; Galactose metabolism; Ascorbate and aldarate metabolism; Fatty acid biosynthesis; Fatty acid degradation; Ubiquinone and other terpenoid-quinone biosynthesis; Oxidative phosphorylation; Arginine biosynthesis; Purine metabolism; Pyrimidine metabolism; Alanine, aspartate and glutamate metabolism; Glycine, serine and threonine metabolism; Monobactam biosynthesis; Cysteine and methionine metabolism; Valine, leucine and isoleucine degradation; Valine, leucine and isoleucine biosynthesis; Lysine biosynthesis; Lysine degradation; Arginine and proline metabolism; Carbapenem biosynthesis; Histidine metabolism; Tyrosine metabolism; Phenylalanine metabolism; Phenylalanine, tyrosine and tryptophan biosynthesis; Novobiocin biosynthesis; beta-Alanine metabolism; Taurine and hypotaurine metabolism; Selenocompound metabolism; D-Amino acid metabolism; Glutathione metabolism; Starch and sucrose metabolism; Amino sugar and nucleotide sugar metabolism; Streptomycin biosynthesis; Polyketide sugar unit biosynthesis; Acarbose and validamycin biosynthesis; Lipopolysaccharide biosynthesis; O-Antigen nucleotide sugar biosynthesis; Exopolysaccharide biosynthesis; Peptidoglycan biosynthesis; Teichoic acid biosynthesis; Glycerolipid metabolism; Inositol phosphate metabolism; Glycerophospholipid metabolism; Pyruvate metabolism; Aminobenzoate degradation; Glyoxylate and dicarboxylate metabolism; Nitrotoluene degradation; Propanoate metabolism; Styrene degradation; Butanoate metabolism; C5-Branched dibasic acid metabolism; One carbon pool by folate; Methane metabolism; Carbon fixation by Calvin cycle; Other carbon fixation pathways; Thiamine metabolism; Riboflavin metabolism; Vitamin B6 metabolism; Nicotinate and nicotinamide metabolism; Pantothenate and CoA biosynthesis; Biotin metabolism; Folate biosynthesis; Porphyrin metabolism; Terpenoid backbone biosynthesis; Nitrogen metabolism; Sulfur metabolism
